blankName (saracardoso/Metabolic_Models): Transport reactions (part 14 of 22)
Organism: Homo sapiens
4034 reactions and 586 genes.

- stearate [extracellular] => stearate [cytosol]. MAR00248, encoded by SLC27A6 or FABP3 or SLC27A1 or CD36 or SLC27A3 or FABP2 or FABP1 or FABP7 or FABP5 or SLC27A4 or FABP6 or FABP4 or FABP12 or FABP9. PMID 12883891, 12856180, 11023036, 1554704, 18021224, 4553030, 793184, 8725559, 8781017, 12739169. MetaNetX MNXR104604. Closed in the default model.
- Na+ [extracellular] + stearate [extracellular] => Na+ [cytosol] + stearate [cytosol]. MAR08941 (EC 6.2.1.-), encoded by SLC27A6 or SLC27A1 or SLC27A3 or SLC27A4. MetaNetX MNXR99454. Closed in the default model.
- ATP [cytosol] + CoA [cytosol] + stearate [extracellular] => AMP [cytosol] + PPi [cytosol] + stearoyl-CoA [cytosol]. Uptake of Octadecanoate (N-C18:0), no gene assigned. PMID 10518211, 20086080, 12856180, 26635907. MetaNetX MNXR102141.
- stearoyl-CoA [cytosol] <=> stearoyl-CoA [peroxisome]. Fatty Acid Intracellular Transport (EC 2.4.99.7), no gene assigned. MetaNetX MNXR104598.
- ATP [cytosol] + H2O [cytosol] + stearoyl-CoA [cytosol] => ADP [cytosol] + H+ [cytosol] + Pi [cytosol] + stearoyl-CoA [peroxisome]. Transport of Stearoyl Coenzyme A from Cytosol to Peroxisomes, encoded by ABCD1. MetaNetX MNXR104597.
- stearidonic acid [lysosome] => stearidonic acid [cytosol]. MAR09793, encoded by SLC27A5.
- ATP [cytosol] + H2O [cytosol] + stearidonic acid [cytosol] => ADP [cytosol] + H+ [cytosol] + Pi [cytosol] + stearidonic acid [extracellular]. MAR00355, encoded by ABCA1.
- stearidonic acid [extracellular] => stearidonic acid [cytosol]. MAR00352, encoded by SLC27A6 or FABP3 or SLC27A1 or CD36 or SLC27A3 or FABP2 or FABP1 or FABP7 or FABP5 or SLC27A4 or FABP6 or FABP4 or FABP12 or FABP9.
- tricosanoic acid [lysosome] => tricosanoic acid [cytosol]. MAR09794, no gene assigned.
- ATP [cytosol] + H2O [cytosol] + tricosanoic acid [cytosol] => ADP [cytosol] + H+ [cytosol] + Pi [cytosol] + tricosanoic acid [extracellular]. MAR00329, encoded by ABCA1.
- tricosanoic acid [extracellular] => tricosanoic acid [cytosol]. MAR00326, encoded by SLC27A6 or FABP3 or SLC27A1 or CD36 or SLC27A3 or FABP2 or FABP1 or FABP7 or FABP5 or SLC27A4 or FABP6 or FABP4 or FABP12 or FABP9.
- tridecylic acid [lysosome] => tridecylic acid [cytosol]. MAR09795, no gene assigned.
- ATP [cytosol] + H2O [cytosol] + tridecylic acid [cytosol] => ADP [cytosol] + H+ [cytosol] + Pi [cytosol] + tridecylic acid [extracellular]. MAR00194, encoded by ABCA1.
- tridecylic acid [extracellular] => tridecylic acid [cytosol]. MAR00191, encoded by SLC27A6 or FABP3 or SLC27A1 or CD36 or SLC27A3 or FABP2 or FABP1 or FABP7 or FABP5 or SLC27A4 or FABP6 or FABP4 or FABP12 or FABP9.
- ximenic acid [lysosome] => ximenic acid [cytosol]. MAR09796, no gene assigned.
- ATP [cytosol] + H2O [cytosol] + ximenic acid [cytosol] => ADP [cytosol] + H+ [cytosol] + Pi [cytosol] + ximenic acid [extracellular]. MAR00347, encoded by ABCA1.
- ximenic acid [extracellular] => ximenic acid [cytosol]. MAR00344, encoded by SLC27A6 or FABP3 or SLC27A1 or CD36 or SLC27A3 or FABP2 or FABP1 or FABP7 or FABP5 or SLC27A4 or FABP6 or FABP4 or FABP12 or FABP9.
- ceramide pool [cytosol] => ceramide pool [Golgi apparatus]. MAR00731, encoded by CERT1.
- CoA [cytosol] <=> CoA [Golgi apparatus]. MAR00732, no gene assigned. MetaNetX MNXR96815.
- UDP-galactose [cytosol] + UMP [Golgi apparatus] <=> UDP-galactose [Golgi apparatus] + UMP [cytosol]. MAR00918, encoded by SLC35A3 or SLC35D2 or SLC35B4 or SLC35D2-HSD17B3. MetaNetX MNXR105067.
- UMP [cytosol] => UMP [lysosome]. MAR07715, no gene assigned. Rhea 27929, 27926. Closed in the default model.
- UDP-glucuronate [cytosol] + UMP [Golgi apparatus] <=> UDP-glucuronate [Golgi apparatus] + UMP [cytosol]. MAR07204, no gene assigned. MetaNetX MNXR105065.
- UDP-N-acetyl-D-galactosamine [cytosol] + UMP [Golgi apparatus] <=> UDP-N-acetyl-D-galactosamine [Golgi apparatus] + UMP [cytosol]. MAR07433, encoded by SLC35A2. MetaNetX MNXR105081.
- UDP-N-acetylglucosamine [cytosol] + UMP [Golgi apparatus] <=> UDP-N-acetylglucosamine [Golgi apparatus] + UMP [cytosol]. MAR07434, encoded by SLC35D2 or SLC35D2-HSD17B3. MetaNetX MNXR105086.
- UDP-glucose [cytosol] + UMP [endoplasmic reticulum] <=> UDP-glucose [endoplasmic reticulum] + UMP [cytosol]. MAR04879, no gene assigned. PMID 9759482. MetaNetX MNXR105067.
- UDP-glucuronate [cytosol] + UMP [endoplasmic reticulum] <=> UDP-glucuronate [endoplasmic reticulum] + UMP [cytosol]. MAR04880, encoded by SLC35D1. PMID 9759482. MetaNetX MNXR105065.
- UMP [cytosol] => UMP [endoplasmic reticulum]. MAR08859, no gene assigned. Rhea 27929, 27926; MetaNetX MNXR105127. Closed in the default model.
- UDP-N-acetylglucosamine [cytosol] + UMP [endoplasmic reticulum] => UDP-N-acetylglucosamine [endoplasmic reticulum] + UMP [cytosol]. MAR04881, encoded by SLC35D2 or SLC35D2-HSD17B3. PMID 12759756, 17466261, 9759482. MetaNetX MNXR105086.
- UDP-galactose [cytosol] + UMP [endoplasmic reticulum] => UDP-galactose [endoplasmic reticulum] + UMP [cytosol]. MAR06385, encoded by SLC35A2. PMID 12759756. MetaNetX MNXR105062.
- H2O [cytosol] <=> H2O [Golgi apparatus]. MAR04892, no gene assigned. Rhea 29670, 29667; MetaNetX MNXR98641.
- disialyl-T antigen [Golgi apparatus] => disialyl-T antigen [cytosol]. MAR04955, no gene assigned. Closed in the default model.
- disialyl-T antigen [cytosol] => disialyl-T antigen [extracellular]. MAR07173, no gene assigned. Closed in the default model.
- Xyl-L-Ser-[protein] [endoplasmic reticulum] => Xyl-L-Ser-[protein] [Golgi apparatus]. MAR07201, no gene assigned. MetaNetX MNXR105244.
- [protein]-L-serine [cytosol] => [protein]-L-serine [Golgi apparatus]. MAR07431, no gene assigned. Closed in the default model.
- sialyl-Tn antigen [Golgi apparatus] => sialyl-Tn antigen [cytosol]. MAR07437, no gene assigned. Closed in the default model.
- sialyl-Tn antigen [cytosol] => sialyl-Tn antigen [extracellular]. MAR07184, no gene assigned. Closed in the default model.
- CMP [Golgi apparatus] + CMP-N-acetylneuraminate [cytosol] <=> CMP [cytosol] + CMP-N-acetylneuraminate [Golgi apparatus]. MAR07693, encoded by SLC35A1. MetaNetX MNXR96801.
- PAPS [cytosol] <=> PAPS [Golgi apparatus]. MAR07740, encoded by SLC35B2. MetaNetX MNXR102380.
- GDP [cytosol] + H+ [cytosol] <=> GDP [Golgi apparatus] + H+ [Golgi apparatus]. MAR07743, encoded by KPNA6 or XPO7 or XPO6.
- H+ [cytosol] => H+ [Golgi apparatus]. MAR07793, no gene assigned. Rhea 34982, 34979; MetaNetX MNXR100765. Closed in the default model.
- cGMP [cytosol] => cGMP [Golgi apparatus]. MAR08084, no gene assigned. Closed in the default model.
- cAMP [cytosol] => cAMP [Golgi apparatus]. MAR08086, no gene assigned. Closed in the default model.
- gal-glcnac-gal-globoside [cytosol] => gal-glcnac-gal-globoside [Golgi apparatus]. MAR08153, no gene assigned. MetaNetX MNXR99935. Closed in the default model.
- sialyl(1,3)-sialyl(2,6)-galactosylgloboside [cytosol] => sialyl(1,3)-sialyl(2,6)-galactosylgloboside [Golgi apparatus]. MAR08157, no gene assigned. MetaNetX MNXR95280. Closed in the default model.
- sialyl(2,3)-sialyl(2,6)-galactosylgloboside [cytosol] => sialyl(2,3)-sialyl(2,6)-galactosylgloboside [Golgi apparatus]. MAR08160, no gene assigned. MetaNetX MNXR95282. Closed in the default model.
- disialylgalactosylgloboside [cytosol] <=> disialylgalactosylgloboside [Golgi apparatus]. MAR08163, no gene assigned. MetaNetX MNXR95286.
- beta-GalNAc-globoside [cytosol] => beta-GalNAc-globoside [Golgi apparatus]. MAR08195, no gene assigned. MetaNetX MNXR95254. Closed in the default model.
- alpha-GalNAc-globoside [cytosol] <=> alpha-GalNAc-globoside [Golgi apparatus]. MAR08199, no gene assigned. MetaNetX MNXR95231.
- D-galactosyl-N-acylsphingosine [cytosol] <=> D-galactosyl-N-acylsphingosine [Golgi apparatus]. MAR08205, no gene assigned. MetaNetX MNXR100014.
- sulfatide galactocerebroside [cytosol] <=> sulfatide galactocerebroside [Golgi apparatus]. MAR08207, no gene assigned. MetaNetX MNXR104359.
- digalactosylceramidesulfate [cytosol] => digalactosylceramidesulfate [Golgi apparatus]. MAR08213, no gene assigned. MetaNetX MNXR97466. Closed in the default model.
- digalactosylceramide [cytosol] => digalactosylceramide [Golgi apparatus]. MAR08215, no gene assigned. MetaNetX MNXR97482. Closed in the default model.
- fucosyl-galactosylgloboside [cytosol] => fucosyl-galactosylgloboside [Golgi apparatus]. MAR08222, no gene assigned. MetaNetX MNXR99705. Closed in the default model.
- 9-O-acetylated-GD3 [cytosol] <=> 9-O-acetylated-GD3 [Golgi apparatus]. MAR08230, no gene assigned. MetaNetX MNXR102104.
- 9-O-acetylated-GT3 [cytosol] <=> 9-O-acetylated-GT3 [Golgi apparatus]. MAR08232, no gene assigned. MetaNetX MNXR102106.
- SM pool [cytosol] <=> SM pool [Golgi apparatus]. MAR08241, no gene assigned. MetaNetX MNXR104488.
- SM pool [Golgi apparatus] => SM pool [extracellular]. Vesicle Transport of Sphingomyelin from Golgi to Extracellular, no gene assigned. Closed in the default model.
- ATP [lysosome] + H2O [lysosome] + SM pool [extracellular] => ADP [lysosome] + H+ [lysosome] + Pi [lysosome] + SM pool [lysosome]. Endocytosis of Sphingomyelin, no gene assigned. Closed in the default model.
- galgalgalthcrm heparan sulfate [cytosol] => galgalgalthcrm heparan sulfate [Golgi apparatus]. MAR08252, no gene assigned. MetaNetX MNXR99974. Closed in the default model.
- fucacgalfucgalacglcgalgluside heparan sulfate [cytosol] => fucacgalfucgalacglcgalgluside heparan sulfate [Golgi apparatus]. MAR08265, no gene assigned. MetaNetX MNXR99685. Closed in the default model.
- fucgalfucgalacglcgalgluside heparan sulfate [cytosol] => fucgalfucgalacglcgalgluside heparan sulfate [Golgi apparatus]. MAR08269, no gene assigned. MetaNetX MNXR99700. Closed in the default model.
- glycolipid [cytosol] => glycolipid [Golgi apparatus]. MAR08272, no gene assigned. MetaNetX MNXR99680. Closed in the default model.
- galfuc12gal14acglcgalgluside heparan sulfate [cytosol] => galfuc12gal14acglcgalgluside heparan sulfate [Golgi apparatus]. MAR08282, no gene assigned. MetaNetX MNXR99968. Closed in the default model.
- type III A glycolipid [cytosol] => type III A glycolipid [Golgi apparatus]. MAR08289, no gene assigned. MetaNetX MNXR95237. Closed in the default model.
- type IIIAb [cytosol] => type IIIAb [Golgi apparatus]. MAR08296, no gene assigned. MetaNetX MNXR95239. Closed in the default model.
- galfucgalacglcgal14acglcgalgluside heparan sulfate [cytosol] => galfucgalacglcgal14acglcgalgluside heparan sulfate [Golgi apparatus]. MAR08299, no gene assigned. MetaNetX MNXR99970. Closed in the default model.
- galfucgalacglcgal14acglcgalgluside heparan sulfate [Golgi apparatus] => G00083 [cytosol]. Blood Group Intracellular Transport (EC 3.2.1.23), no gene assigned. MetaNetX MNXR99968. Closed in the default model.
- G00083 [cytosol] => G00083 [extracellular]. MAR09646, no gene assigned. Closed in the default model.
- galgalfucfucgalacglcgalacglcgal14acglcgalgluside heparan sulfate [cytosol] => galgalfucfucgalacglcgalacglcgal14acglcgalgluside heparan sulfate [Golgi apparatus]. MAR08303, no gene assigned. MetaNetX MNXR99972. Closed in the default model.
- fucfucfucgalacglc13galacglcgal14acglcgalgluside heparan sulfate [cytosol] <=> fucfucfucgalacglc13galacglcgal14acglcgalgluside heparan sulfate [Golgi apparatus]. MAR08310, no gene assigned. MetaNetX MNXR99694.
- fucfuc132galacglcgal14acglcgalgluside heparan sulfate [cytosol] => fucfuc132galacglcgal14acglcgalgluside heparan sulfate [Golgi apparatus]. MAR08312, no gene assigned. MetaNetX MNXR99692. Closed in the default model.
- fucfucfucgalacglcgal14acglcgalgluside heparan sulfate [cytosol] => fucfucfucgalacglcgal14acglcgalgluside heparan sulfate [Golgi apparatus]. MAR08314, no gene assigned. MetaNetX MNXR99696. Closed in the default model.
- IV3Neu5Ac,III4Fuc-Lc4Cer [cytosol] <=> IV3Neu5Ac,III4Fuc-Lc4Cer [Golgi apparatus]. MAR08320, no gene assigned. MetaNetX MNXR99686.
- lacto-N-fucopentaosyl-III-ceramide [cytosol] => lacto-N-fucopentaosyl-III-ceramide [Golgi apparatus]. MAR08323, no gene assigned. MetaNetX MNXR99698. Closed in the default model.
- 3,8-LD1 [cytosol] => 3,8-LD1 [Golgi apparatus]. MAR08328, no gene assigned. MetaNetX MNXR95284. Closed in the default model.
- III3Fuc-nLc6Cer [cytosol] => III3Fuc-nLc6Cer [Golgi apparatus]. MAR08335, no gene assigned. MetaNetX MNXR99676. Closed in the default model.
- VI3NeuAc-nLc6Cer [cytosol] => VI3NeuAc-nLc6Cer [Golgi apparatus]. MAR08338, no gene assigned. MetaNetX MNXR95293. Closed in the default model.
- PAP [Golgi apparatus] => PAP [cytosol]. MAR08793, no gene assigned. MetaNetX MNXR102382.
- Pi [Golgi apparatus] => Pi [cytosol]. MAR08834, no gene assigned. MetaNetX MNXR102871.
- IV3NeuAc,III3Fuc-nLc4Cer [cytosol] => IV3NeuAc,III3Fuc-nLc4Cer [Golgi apparatus]. MAR08874, no gene assigned. MetaNetX MNXR99684. Closed in the default model.
- GD1beta [cytosol] => GD1beta [Golgi apparatus]. MAR08880, no gene assigned. MetaNetX MNXR100081. Closed in the default model.
- GD1c [cytosol] <=> GD1c [Golgi apparatus]. MAR08882, no gene assigned. MetaNetX MNXR100084.
- GP1calpha [cytosol] <=> GP1calpha [Golgi apparatus]. MAR08895, no gene assigned. MetaNetX MNXR100394.
- GP1c [cytosol] => GP1c [Golgi apparatus]. MAR08897, no gene assigned. MetaNetX MNXR100396. Closed in the default model.
- GQ1balpha [cytosol] => GQ1balpha [Golgi apparatus]. MAR08900, no gene assigned. MetaNetX MNXR100424. Closed in the default model.
- GQ1b [cytosol] <=> GQ1b [Golgi apparatus]. MAR08902, no gene assigned. MetaNetX MNXR100426.
- GT1a [cytosol] => GT1a [Golgi apparatus]. MAR08904, no gene assigned. MetaNetX MNXR100439. Closed in the default model.
- mannose [Golgi apparatus] => mannose [cytosol]. MAR08920, no gene assigned. MetaNetX MNXR101402.
- AMP [Golgi apparatus] => AMP [cytosol]. MAR09665, no gene assigned. Closed in the default model.
- phosphatidate-LD-PC pool [Golgi apparatus] => phosphatidate-LD-PC pool [cytosol]. MAR09666, no gene assigned. Closed in the default model.
- phosphatidate-LD-PC pool [cytosol] => phosphatidate-LD-PC pool [mitochondria]. phosphatidate-LD-PC pool transport(Cytosol to Mitochondria), no gene assigned. Closed in the default model.
- n5m2masn [Golgi apparatus] <=> n5m2masn [cytosol]. MAR09667, no gene assigned.
- n5m2masn [cytosol] <=> n5m2masn [extracellular]. MAR09648, no gene assigned.
- glcnac-alpha-1,4-core 2 [Golgi apparatus] => glcnac-alpha-1,4-core 2 [cytosol]. MAR09668, no gene assigned. Closed in the default model.
- glcnac-alpha-1,4-core 2 [cytosol] => glcnac-alpha-1,4-core 2 [extracellular]. MAR09655, no gene assigned. Closed in the default model.
- core 5 [Golgi apparatus] => core 5 [cytosol]. MAR09669, no gene assigned. Closed in the default model.
- core 5 [cytosol] => core 5 [extracellular]. MAR09660, no gene assigned. Closed in the default model.
- core 7 [Golgi apparatus] => core 7 [cytosol]. MAR09670, no gene assigned. Closed in the default model.
- core 7 [cytosol] => core 7 [extracellular]. MAR09661, no gene assigned. Closed in the default model.
- core 8 [Golgi apparatus] => core 8 [cytosol]. MAR09671, no gene assigned. Closed in the default model.
- core 8 [cytosol] => core 8 [extracellular]. MAR09662, no gene assigned. Closed in the default model.
- G00032 [Golgi apparatus] => G00032 [extracellular]. MAR07182, no gene assigned. Closed in the default model.
- G00022 [Golgi apparatus] => G00022 [extracellular]. MAR07330, no gene assigned.
- (alpha-D-mannosyl)8-beta-D-mannosyl-diacetylchitobiosyl-L-asparagine (protein) [endoplasmic reticulum] => (alpha-D-mannosyl)8-beta-D-mannosyl-diacetylchitobiosyl-L-asparagine (protein) [Golgi apparatus]. MAR07307, no gene assigned. MetaNetX MNXR101324.
- 5beta-cholestan-3alpha,7alpha,12alpha-triol [cytosol] <=> 5beta-cholestan-3alpha,7alpha,12alpha-triol [endoplasmic reticulum]. MAR01809, no gene assigned. MetaNetX MNXR105242.
- ceramide pool [cytosol] => ceramide pool [endoplasmic reticulum]. MAR00730, encoded by VAPA or CERT1 or VAPB or CSNK1G2 or PPM1L or PRKD1. PMID 10856719. MetaNetX MNXR96644. Closed in the default model.
- glucosylceramide pool [cytosol] => glucosylceramide pool [endoplasmic reticulum]. MAR00768, encoded by CERT1. PMID 10856719.
- SM pool [cytosol] => SM pool [endoplasmic reticulum]. MAR00771, no gene assigned. MetaNetX MNXR104488. Closed in the default model.
- 5(S)-HETE [cytosol] => 5(S)-HETE [endoplasmic reticulum]. MAR00966, no gene assigned. Closed in the default model.
- 5-oxo-6-trans-LTB4 [cytosol] <=> 5-oxo-6-trans-LTB4 [endoplasmic reticulum]. MAR01143, no gene assigned.
- 5-oxo-(6E)-12-epi-LTB4 [cytosol] <=> 5-oxo-(6E)-12-epi-LTB4 [endoplasmic reticulum]. MAR01189, no gene assigned.
- 10,11-dihydro-20-trihydroxy-LTB4 [endoplasmic reticulum] => 10,11-dihydro-20-trihydroxy-LTB4 [cytosol]. MAR01240, no gene assigned. Closed in the default model.
- 20-CoA-20-oxo-LTB4 [cytosol] => 20-CoA-20-oxo-LTB4 [endoplasmic reticulum]. MAR01252, no gene assigned. Closed in the default model.
- 10,11-dihydro-LTB4-CoA [cytosol] => 10,11-dihydro-LTB4-CoA [endoplasmic reticulum]. MAR01269, no gene assigned. Closed in the default model.
- 2 H+ [cytosol] + prostaglandin G1 [cytosol] => H2O [endoplasmic reticulum] + prostaglandin H1 [cytosol]. MAR01392 (EC 1.14.99.1), encoded by PTGS2 or PTGS1. Closed in the default model.
- pregnenolone [cytosol] => pregnenolone [endoplasmic reticulum]. MAR01937, no gene assigned. Closed in the default model.
- cortisol [cytosol] <=> cortisol [endoplasmic reticulum]. MAR01998, no gene assigned.
- estrone [cytosol] <=> estrone [endoplasmic reticulum]. MAR02039, no gene assigned.
- estrone-2,3-quinone [cytosol] <=> estrone-2,3-quinone [endoplasmic reticulum]. MAR02066, no gene assigned.
- estrone-3,4-quinone [cytosol] <=> estrone-3,4-quinone [endoplasmic reticulum]. MAR02081, no gene assigned.
- 17beta-estradiol-3,4-quinone [cytosol] <=> 17beta-estradiol-3,4-quinone [endoplasmic reticulum]. MAR02092, no gene assigned.
- 17beta-estradiol-2,3-quinone [cytosol] <=> 17beta-estradiol-2,3-quinone [endoplasmic reticulum]. MAR02103, no gene assigned.
- leukotriene B5 [cytosol] <=> leukotriene B5 [endoplasmic reticulum]. MAR02554, no gene assigned.
- 6-phospho-D-gluconate [cytosol] => 6-phospho-D-gluconate [endoplasmic reticulum]. MAR03953, no gene assigned. Closed in the default model.
- AMP [cytosol] + ATP [endoplasmic reticulum] <=> AMP [endoplasmic reticulum] + ATP [cytosol]. MAR04846, no gene assigned. PMID 14598172, 18406340, 9759482. MetaNetX MNXR96124.
- glucose-6-phosphate [cytosol] <=> glucose-6-phosphate [endoplasmic reticulum]. MAR04856, encoded by GPI or SLC37A4. PMID 11879177, 12062448. KEGG R02739; MetaNetX MNXR99911, MNXR99915.
- ribose-5-phosphate [cytosol] <=> ribose-5-phosphate [endoplasmic reticulum]. MAR04876, no gene assigned. MetaNetX MNXR103411.
- ribulose-5-phosphate [cytosol] => ribulose-5-phosphate [endoplasmic reticulum]. MAR04877, no gene assigned. PMID 16756494. MetaNetX MNXR105400. Closed in the default model.
- UDP-glucose [cytosol] => UDP-glucose [endoplasmic reticulum]. MAR04878, no gene assigned. PMID 7050120. MetaNetX MNXR105071. Closed in the default model.
- H2O [cytosol] <=> H2O [endoplasmic reticulum]. MAR04883, no gene assigned. PMID 3888072, 4684694. Rhea 29670, 29667; MetaNetX MNXR98641.
- O2 [cytosol] <=> O2 [endoplasmic reticulum]. MAR04894, no gene assigned. MetaNetX MNXR102090.
- ADP [endoplasmic reticulum] + ATP [cytosol] => ADP [cytosol] + ATP [endoplasmic reticulum]. MAR04906, encoded by NME1-NME2 or NME3 or NME4 or NME5 or NME7 or AK9 or NME6 or NME1 or NME2. PMID 1459, 18406340, 8132483, 14598172. KEGG R00124; MetaNetX MNXR96123.
- CoA [cytosol] <=> CoA [endoplasmic reticulum]. MAR04913, no gene assigned. PMID 14598172. MetaNetX MNXR96815.
- CO2 [cytosol] <=> CO2 [endoplasmic reticulum]. MAR04917, no gene assigned. PMID 3888072, 911815. MetaNetX MNXR96810.
- CMP [cytosol] <=> CMP [endoplasmic reticulum]. MAR04941, no gene assigned. PMID 7325681.
- N-acetyl-D-mannosamine [endoplasmic reticulum] => N-acetyl-D-mannosamine [extracellular]. MAR05012, no gene assigned. MetaNetX MNXR95277. Closed in the default model.
- apoA1 [cytosol] => apoA1 [endoplasmic reticulum]. MAR05205, no gene assigned. PMID 12006608. MetaNetX MNXR105391. Closed in the default model.
- VLDL [endoplasmic reticulum] => VLDL [extracellular]. MAR05245, no gene assigned. Closed in the default model.
- VLDL => 10385 TAG-VLDL pool + VLDL remnant in the extracellular. MAR00006 (EC 3.1.1.34, 3.1.1.23), encoded by MGLL or ABHD12 or SDC1 or HSPG2 or ABHD6 or LPL or GPIHBP1. Closed in the default model.
- H2O + TAG-VLDL pool => 1,2-diacylglycerol-VLDL pool + fatty acid-VLDL pool in the extracellular. MAR00007 (EC 3.1.1.34), encoded by LPL. KEGG R02250. Closed in the default model.
- 1,2-diacylglycerol-VLDL pool + H2O => 1-acylglycerol-VLDL pool + fatty acid-VLDL pool in the extracellular. MAR00008 (EC 3.1.1.34), encoded by LPL. KEGG R02687. Closed in the default model.
- 1-acylglycerol-VLDL pool [extracellular] => 1-acylglycerol-VLDL pool [cytosol]. MAR00009, no gene assigned. Closed in the default model.
- TAG-VLDL pool [extracellular] => TAG-VLDL pool [cytosol]. Triacylglycerol Transport (EC 3.1.6.2), no gene assigned. MetaNetX MNXR104712. Closed in the default model.
- TAG-VLDL pool [cytosol] => TAG-VLDL pool [extracellular]. Export of Triglyceride, no gene assigned. Closed in the default model.
- TAG-VLDL pool [cytosol] => TAG-VLDL pool [endoplasmic reticulum]. TAG-VLDL pool transport (Cytosol to Endoplasmic reticulum), no gene assigned. Closed in the default model.
- VLDL remnant [extracellular] => VLDL remnant [lysosome]. MAR05241, encoded by LDLR. Closed in the default model.
- H+ [cytosol] + Pi [cytosol] => H+ [endoplasmic reticulum] + Pi [endoplasmic reticulum]. MAR05342, encoded by SLC17A7 or SLC17A3. PMID 8691743. Rhea 29942, 29939; MetaNetX MNXR102871. Closed in the default model.
- PPi [cytosol] <=> PPi [endoplasmic reticulum]. MAR05347, no gene assigned. PMID 3031070, 6253473. MetaNetX MNXR103112.
- CDP-choline [cytosol] => CDP-choline [endoplasmic reticulum]. MAR05354, no gene assigned. MetaNetX MNXR105436. Closed in the default model.
- glucose-6-phosphate [cytosol] + Pi [endoplasmic reticulum] => glucose-6-phosphate [endoplasmic reticulum] + Pi [cytosol]. MAR06386, encoded by SLC37A4. PMID 12811562. MetaNetX MNXR99914.
- Na+ [cytosol] + Pi [cytosol] => Na+ [endoplasmic reticulum] + Pi [endoplasmic reticulum]. MAR06387, no gene assigned. PMID 17466261. MetaNetX MNXR102849. Closed in the default model.
- Pi [endoplasmic reticulum] + PPi [cytosol] => Pi [cytosol] + PPi [endoplasmic reticulum]. MAR06388, no gene assigned. PMID 8691743. MetaNetX MNXR106329. Closed in the default model.
- alpha-tocotrienol [cytosol] => alpha-tocotrienol [endoplasmic reticulum]. MAR06425, no gene assigned. Closed in the default model.
- 13-carboxy-alpha-tocotrienol [endoplasmic reticulum] => 13-carboxy-alpha-tocotrienol [cytosol]. MAR06430, no gene assigned. Closed in the default model.
- 13-carboxy-alpha-tocotrienol [cytosol] => 13-carboxy-alpha-tocotrienol [mitochondria]. MAR06431, no gene assigned.
- 13-carboxy-gamma-tocotrienol [endoplasmic reticulum] => 13-carboxy-gamma-tocotrienol [cytosol]. MAR06445, no gene assigned. Closed in the default model.
- 13-carboxy-gamma-tocotrienol [cytosol] => 13-carboxy-gamma-tocotrienol [mitochondria]. MAR06446, no gene assigned. Closed in the default model.
- gamma-tocopherol [cytosol] => gamma-tocopherol [endoplasmic reticulum]. MAR06463, no gene assigned. Closed in the default model.
- 13-carboxy-gamma-tocopherol [cytosol] => 13-carboxy-gamma-tocopherol [endoplasmic reticulum]. MAR06468, no gene assigned. Closed in the default model.
- alpha-tocopherol [cytosol] => alpha-tocopherol [endoplasmic reticulum]. MAR06475, no gene assigned. Closed in the default model.
- 13-carboxy-alpha-tocopherol [endoplasmic reticulum] => 13-carboxy-alpha-tocopherol [cytosol]. MAR06480, no gene assigned. Closed in the default model.
- 13-carboxy-alpha-tocopherol [cytosol] => 13-carboxy-alpha-tocopherol [mitochondria]. MAR06481, no gene assigned.
- dolichyl-phosphate [endoplasmic reticulum] => dolichyl-phosphate [cytosol]. MAR07257, no gene assigned. MetaNetX MNXR97746.
- dolichol [cytosol] <=> dolichol [endoplasmic reticulum]. MAR07262, no gene assigned. MetaNetX MNXR97703.
- dolichyl-phosphate-D-mannose [cytosol] => dolichyl-phosphate-D-mannose [endoplasmic reticulum]. MAR07272, no gene assigned. MetaNetX MNXR97709.
- G00006 [cytosol] => G00006 [endoplasmic reticulum]. MAR07273, no gene assigned.
- SAM [cytosol] => SAM [endoplasmic reticulum]. MAR07766, no gene assigned. MetaNetX MNXR95809. Closed in the default model.
- SAH [cytosol] => SAH [endoplasmic reticulum]. MAR07768, no gene assigned. MetaNetX MNXR95626. Closed in the default model.
- NAD+ [endoplasmic reticulum] => NAD+ [cytosol]. MAR07772, no gene assigned. MetaNetX MNXR101900. Closed in the default model.
- NADH [cytosol] => NADH [endoplasmic reticulum]. MAR07776, no gene assigned. MetaNetX MNXR101881. Closed in the default model.
- NADP+ [endoplasmic reticulum] => NADP+ [cytosol]. MAR07778, no gene assigned. MetaNetX MNXR101896. Closed in the default model.
- NADPH [cytosol] => NADPH [endoplasmic reticulum]. MAR07780, no gene assigned. MetaNetX MNXR101894. Closed in the default model.
- FADH2 [cytosol] => FADH2 [endoplasmic reticulum]. MAR07789, no gene assigned. MetaNetX MNXR99212.
- FAD [endoplasmic reticulum] => FAD [cytosol]. MAR07791, no gene assigned. MetaNetX MNXR99217.
- 11-deoxycortisol [cytosol] <=> 11-deoxycortisol [endoplasmic reticulum]. MAR07929, no gene assigned. MetaNetX MNXR94673.
- 11-deoxycorticosterone [cytosol] => 11-deoxycorticosterone [endoplasmic reticulum]. MAR07933, no gene assigned. MetaNetX MNXR94674. Closed in the default model.
- pregnenolone sulfate [cytosol] => pregnenolone sulfate [endoplasmic reticulum]. MAR07947, no gene assigned. Closed in the default model.
- dehydroepiandrosterone [cytosol] <=> dehydroepiandrosterone [endoplasmic reticulum]. MAR07953, no gene assigned. MetaNetX MNXR97404.
- testosterone [cytosol] <=> testosterone [endoplasmic reticulum]. MAR07956, no gene assigned. MetaNetX MNXR104959.
- 6beta-hydroxytestosterone [cytosol] => 6beta-hydroxytestosterone [endoplasmic reticulum]. MAR07960, no gene assigned. MetaNetX MNXR95098. Closed in the default model.
- estrone-glucuronide [cytosol] => estrone-glucuronide [endoplasmic reticulum]. MAR07963, no gene assigned. MetaNetX MNXR97962. Closed in the default model.
- androsterone-glucuronide [cytosol] <=> androsterone-glucuronide [endoplasmic reticulum]. MAR07966, no gene assigned. MetaNetX MNXR95837.
- estradiol-17beta [cytosol] <=> estradiol-17beta [endoplasmic reticulum]. MAR07969, no gene assigned. MetaNetX MNXR97957.
- etiocholan-3alpha-ol-17-one 3-glucuronide [cytosol] <=> etiocholan-3alpha-ol-17-one 3-glucuronide [endoplasmic reticulum]. MAR07981, no gene assigned. MetaNetX MNXR95624.
- estriol [cytosol] <=> estriol [endoplasmic reticulum]. MAR07983, no gene assigned. MetaNetX MNXR97960.
- 16-glucuronide-estriol [cytosol] => 16-glucuronide-estriol [endoplasmic reticulum]. MAR07985, no gene assigned. MetaNetX MNXR97959. Closed in the default model.
- 5-alpha-dihydrotestosterone [cytosol] <=> 5-alpha-dihydrotestosterone [endoplasmic reticulum]. MAR07988, no gene assigned. MetaNetX MNXR95060.
- 5alpha-dihydrotestosterone-glucuronide [cytosol] => 5alpha-dihydrotestosterone-glucuronide [endoplasmic reticulum]. MAR07989, no gene assigned. MetaNetX MNXR95057. Closed in the default model.
- N6,N6,N6-trimethyl-L-lysine [endoplasmic reticulum] => N6,N6,N6-trimethyl-L-lysine [cytosol]. MAR08030, no gene assigned. MetaNetX MNXR104900.
- N6,N6,N6-trimethyl-L-lysine [cytosol] <=> N6,N6,N6-trimethyl-L-lysine [extracellular]. Transport of N6, N6, N6-Trimethyl-L-Lysine, Diffusion, no gene assigned.
- ebastine [cytosol] => ebastine [endoplasmic reticulum]. MAR08058, no gene assigned. MetaNetX MNXR96687. Closed in the default model.
- hydroxylated-ebastine [cytosol] => hydroxylated-ebastine [endoplasmic reticulum]. MAR08060, no gene assigned. MetaNetX MNXR97870. Closed in the default model.
- sphingosine-1-phosphate [cytosol] <=> sphingosine-1-phosphate [endoplasmic reticulum]. MAR08234, no gene assigned. MetaNetX MNXR104490.
- sphingosine [cytosol] <=> sphingosine [endoplasmic reticulum]. MAR08236, no gene assigned. MetaNetX MNXR104484.
- sphinganine-1-phosphate [cytosol] <=> sphinganine-1-phosphate [endoplasmic reticulum]. MAR08239, no gene assigned. MetaNetX MNXR104482.
- L-gulono-1,4-lactone [cytosol] => L-gulono-1,4-lactone [endoplasmic reticulum]. MAR08347, no gene assigned. MetaNetX MNXR100470. Closed in the default model.
- D-glucurono-6,3-lactone [cytosol] => D-glucurono-6,3-lactone [endoplasmic reticulum]. MAR08350, no gene assigned. MetaNetX MNXR100149. Closed in the default model.
- L-gulonate [endoplasmic reticulum] => L-gulonate [cytosol]. MAR08351, no gene assigned. MetaNetX MNXR100474.
- acetaldehyde [cytosol] <=> acetaldehyde [endoplasmic reticulum]. MAR08358, no gene assigned. MetaNetX MNXR95212.
- glucosaminyl-acylphosphatidylinositol [cytosol] => glucosaminyl-acylphosphatidylinositol [endoplasmic reticulum]. MAR08382, no gene assigned. MetaNetX MNXR99926.
- androsterone [cytosol] <=> androsterone [endoplasmic reticulum]. MAR08594, no gene assigned. MetaNetX MNXR95838.
- retinoyl-glucuronide [endoplasmic reticulum] => retinoyl-glucuronide [cytosol]. MAR08715, no gene assigned. MetaNetX MNXR104009.
- retinoyl-glucuronide [cytosol] => retinoyl-glucuronide [extracellular]. MAR08714, no gene assigned. MetaNetX MNXR104009.
- 13-cis-retinoate [cytosol] => 13-cis-retinoate [endoplasmic reticulum]. MAR08716, no gene assigned. MetaNetX MNXR103427.
- 13-cis-retinoyl-glucuronide [endoplasmic reticulum] => 13-cis-retinoyl-glucuronide [cytosol]. MAR08719, no gene assigned. MetaNetX MNXR104010. Closed in the default model.
- 13-cis-retinoyl-glucuronide [cytosol] => 13-cis-retinoyl-glucuronide [extracellular]. MAR08718, no gene assigned. MetaNetX MNXR104010.
- testosterone glucuronide [cytosol] => testosterone glucuronide [endoplasmic reticulum]. MAR08851, no gene assigned. MetaNetX MNXR104956. Closed in the default model.
- thromboxane A2 [cytosol] <=> thromboxane A2 [endoplasmic reticulum]. MAR08855, no gene assigned. MetaNetX MNXR104980.
- 4-hydroxy-17beta-estradiol [cytosol] => 4-hydroxy-17beta-estradiol [endoplasmic reticulum]. MAR08906, no gene assigned. MetaNetX MNXR100610. Closed in the default model.
- mannose [endoplasmic reticulum] => mannose [cytosol]. MAR08919, no gene assigned. MetaNetX MNXR101402.
- 1,2-diacylglycerol-LD-PE pool [endoplasmic reticulum] => 1,2-diacylglycerol-LD-PE pool [cytosol]. MAR09625, no gene assigned.
- sulfate [endoplasmic reticulum] => sulfate [cytosol]. MAR09626, no gene assigned. Rhea 34986, 34983. Closed in the default model.
- LacCer pool [endoplasmic reticulum] <=> LacCer pool [cytosol]. MAR09627, no gene assigned.
- LacCer pool [cytosol] <=> LacCer pool [extracellular]. MAR09640, no gene assigned.
- LacCer pool [cytosol] <=> LacCer pool [lysosome]. MAR08202, no gene assigned. MetaNetX MNXR99978.
- LacCer pool [cytosol] <=> LacCer pool [Golgi apparatus]. MAR08145, no gene assigned. MetaNetX MNXR99976.
- GSSG [endoplasmic reticulum] <=> GSSG [cytosol]. MAR09628, no gene assigned.
- ATP [cytosol] + GSSG [cytosol] + H2O [cytosol] => ADP [cytosol] + GSSG [extracellular] + H+ [cytosol] + Pi [cytosol]. Oxidized Glutathione Irreversible Active Transport (Rbc), no gene assigned. PMID 21749716. MetaNetX MNXR100444. Closed in the default model.
- gpi_sig [endoplasmic reticulum] <=> gpi_sig [cytosol]. MAR09629, no gene assigned.
- gpi_sig [cytosol] <=> gpi_sig [extracellular]. MAR09635, no gene assigned.
- m3gacpail_prot heparan sulfate [endoplasmic reticulum] <=> m3gacpail_prot heparan sulfate [cytosol]. MAR09630, no gene assigned.
- m3gacpail_prot heparan sulfate [cytosol] <=> m3gacpail_prot heparan sulfate [extracellular]. MAR09658, no gene assigned.
- mem2emgacpail_prot heparan sulfate [endoplasmic reticulum] <=> mem2emgacpail_prot heparan sulfate [cytosol]. MAR09631, no gene assigned.
- mem2emgacpail_prot heparan sulfate [cytosol] <=> mem2emgacpail_prot heparan sulfate [extracellular]. MAR09663, no gene assigned.
- dem2emgacpail_prot heparan sulfate [endoplasmic reticulum] <=> dem2emgacpail_prot heparan sulfate [cytosol]. MAR09632, no gene assigned.
- dem2emgacpail_prot heparan sulfate [cytosol] <=> dem2emgacpail_prot heparan sulfate [extracellular]. MAR09654, no gene assigned.
- dgpi_prot heparan sulfate [endoplasmic reticulum] <=> dgpi_prot heparan sulfate [cytosol]. MAR09633, no gene assigned.
- dgpi_prot heparan sulfate [cytosol] <=> dgpi_prot heparan sulfate [extracellular]. MAR09653, no gene assigned.
- ethanolamine-phosphate [endoplasmic reticulum] <=> ethanolamine-phosphate [cytosol]. MAR09634, no gene assigned.
- ethanolamine-phosphate [extracellular] <=> ethanolamine-phosphate [cytosol]. Transport of Ethanolamine Phosphate, no gene assigned.
- deoxycholoyl-CoA [endoplasmic reticulum] => deoxycholoyl-CoA [cytosol]. MAR09716, no gene assigned. Closed in the default model.
- phosphatidate-LD-PC pool [endoplasmic reticulum] => phosphatidate-LD-PC pool [cytosol]. MAR09724, no gene assigned. Closed in the default model.
- glycophosphatidylinositol-(GPI)-anchored-protein-precursor [endoplasmic reticulum] <=> glycophosphatidylinositol-(GPI)-anchored-protein-precursor [cytosol]. MAR09732, no gene assigned.
- glycophosphatidylinositol-(GPI)-anchored-protein-precursor [cytosol] <=> glycophosphatidylinositol-(GPI)-anchored-protein-precursor [extracellular]. MAR09731, no gene assigned.
- 10-formyl-THF [cytosol] <=> 10-formyl-THF [mitochondria]. 10-Formyltetrahydrofolate Mitochondrial Transport via Diffusion, no gene assigned. PMID 11375437. MetaNetX MNXR94672.
- 5-hydroxy-L-tryptophan [cytosol] + ATP [cytosol] + H2O [cytosol] => 5-hydroxy-L-tryptophan [extracellular] + ADP [cytosol] + H+ [cytosol] + Pi [cytosol]. 5-Hydroxy-L-Tryptophan Secretion via Secretory Vesicle (ATP Driven) (EC 1.13.11.52), encoded by SLC18A1 or SLC18A2. PMID 12827358, 15383652. MetaNetX MNXR95084. Closed in the default model.
- provitamin D3 [endoplasmic reticulum] => provitamin D3 [cytosol]. Cholesterol Precursor Intracellular Transport, no gene assigned. MetaNetX MNXR95108. Closed in the default model.
- ATP [cytosol] + H2O [cytosol] + provitamin D3 [cytosol] => ADP [cytosol] + H+ [cytosol] + Pi [cytosol] + provitamin D3 [extracellular]. Transport of Cholesta-5, 7-Dien-3Beta-Ol, Active Transport (EC 3.1.1.4), no gene assigned. Closed in the default model.
- provitamin D3 [cytosol] <=> provitamin D3 [extracellular]. Transport of Cholesta-5, 7-Dien-3Beta-Ol, Diffusion (EC 3.1.1.4), no gene assigned.
- acetyl-CoA [cytosol] <=> acetyl-CoA [endoplasmic reticulum]. Acetyl Coenzyme A Transport, encoded by SLC33A1. MetaNetX MNXR95223.
- (7Z,10Z,13Z,16Z)-docosatetraenoyl-CoA [cytosol] <=> (7Z,10Z,13Z,16Z)-docosatetraenoyl-CoA [peroxisome]. Fatty Acid Intracellular Transport, no gene assigned. MetaNetX MNXR95485.
- adrenaline [cytosol] + ATP [cytosol] + H2O [cytosol] => ADP [cytosol] + adrenaline [extracellular] + H+ [cytosol] + Pi [cytosol]. Adrenaline Secretion via Secretory Vesicle (ATP Driven), encoded by SLC18A1 or SLC18A2. PMID 12827358, 15383652. MetaNetX MNXR95488. Closed in the default model.